One subsystem of Lactobacillus plantarum strain 19.1 (Tjmoutinho/Lactobacillus), a genome-scale metabolic model of Lactiplantibacillus plantarum: 16 reactions and 21 genes.
The model file names no subsystems; reactions are grouped by the subsystem or pathway that their identifiers have in BiGG, VMH, KEGG or MetaCyc, so a group may be only a fragment of its pathway.

- UDP-glucose ⇌ UDP-galactose in the cytosol. UDPglucose 4-epimerase (EC 5.1.3.2), encoded by 1590_._201_._peg_._2015 or 1590_._201_._peg_._3440 or 1590_._201_._peg_._435.
- UDP-galactose ⇌ UDP-D-galacto-1,4-furanose in the cytosol. UDP-D-galactopyranose furanomutase (EC 5.4.99.9), encoded by 1590_._201_._peg_._196.
- UTP + D-Galactose 1-phosphate ⇌ PPi + UDP-galactose in the cytosol. UTP:alpha-D-galactose-1-phosphate uridylyltransferase (EC 2.7.7.10), encoded by 1590_._201_._peg_._3126 or 1590_._201_._peg_._434.
- 6-Phospho-D-galactose ⇌ D-Tagatose 6-phosphate in the cytosol. D-Galactose 6-phosphate ketol-isomerase (EC 5.3.1.26), encoded by 1590_._201_._peg_._507.
- UTP + D-Tagatose 6-phosphate ⇌ UDP + H+ + D-Tagatose 1,6-biphosphate in the cytosol. UTP:D-Tagatose 6-phosphate 1-phosphotransferase (EC 2.7.1.11), encoded by 1590_._201_._peg_._2292 or 1590_._201_._peg_._2713.
- CTP + D-Tagatose 6-phosphate ⇌ H+ + CDP + D-Tagatose 1,6-biphosphate in the cytosol. CTP:D-Tagatose 6-phosphate 1-phosphotransferase (EC 2.7.1.11), encoded by 1590_._201_._peg_._2292 or 1590_._201_._peg_._2713.
- ATP + D-Tagatose 6-phosphate ⇌ ADP + H+ + D-Tagatose 1,6-biphosphate in the cytosol. ATP:D-tagatose-6-phosphate 1-phosphotransferase (EC 2.7.1.11, 2.7.1.144, 2.7.1.56), encoded by 1590_._201_._peg_._3431 or 1590_._201_._peg_._3205 or (1590_._201_._peg_._2292 or 1590_._201_._peg_._2713) or 1590_._201_._peg_._436.
- ITP + D-Tagatose 6-phosphate ⇌ H+ + IDP + D-Tagatose 1,6-biphosphate in the cytosol. ITP:D-Tagatose 6-phosphate 1-phosphotransferase (EC 2.7.1.11), encoded by 1590_._201_._peg_._2292 or 1590_._201_._peg_._2713.
- NAD + Galactitol 1-phosphate ⇌ NADH + H+ + D-Tagatose 6-phosphate in the cytosol. Galactitol-1-phosphate:NAD oxidoreductase (EC 1.1.1.-, 1.1.1.251), encoded by 1590_._201_._peg_._499 or 1590_._201_._peg_._499.
- H2O + Stachyose → Galactose + Melitose in the cytosol. a-galactosidase (stachyose) (EC 3.2.1.22), encoded by 1590_._201_._peg_._439 or 1590_._201_._peg_._801.
- H2O + Melibiose ⇌ D-Glucose + Galactose in the cytosol. melibiose galactohydrolase (EC 3.2.1.22), encoded by 1590_._201_._peg_._439 or 1590_._201_._peg_._801.
- ATP + Galactose ⇌ ADP + H+ + D-Galactose 1-phosphate in the cytosol. ATP:D-galactose 1-phosphotransferase (EC 2.7.1.6), encoded by 1590_._201_._peg_._436.
- H2O + Melitose → Sucrose + Galactose in the cytosol. Raffinose galactohydrolase (EC 3.2.1.22), encoded by 1590_._201_._peg_._439 or 1590_._201_._peg_._801.
- H2O + Sucrose → D-Glucose + D-Fructose in the cytosol. sucrose glucohydrolase (EC 3.2.1.10, 3.2.1.20, 3.2.1.48), encoded by (1590_._201_._peg_._569 or 1590_._201_._peg_._790 or 1590_._201_._peg_._805 or 1590_._201_._peg_._808) or 1590_._201_._peg_._574.
- 2-Dehydro-3-deoxy-D-galactonate 6-phosphate ⇌ Pyruvate + Glyceraldehyde3-phosphate in the cytosol. 2-dehydro-3-deoxy-D-galactonate-6-phosphate D-glyceraldehyde-3-phosphate-lyase (pyruvate-forming) (EC 4.1.2.21, 4.1.2.55), encoded by 1590_._201_._peg_._3614.
- H2O + Manninotriose → Galactose + Melibiose in the cytosol. rxn03838 (EC 3.2.1.22), encoded by 1590_._201_._peg_._439 or 1590_._201_._peg_._801.

Subsystem: Galactose metabolism